AGORA2 Bacillus cereus B4264: Purine catabolism
Organism: Bacillus cereus B4264
16 reactions and 35 genes.

1. 5aizc decarboxylase, EC 4.1.1.21
   5-amino-1-(5-phospho-D-ribosyl)imidazole-4-carboxylate + H+ → 5-amino-1-(5-phospho-D-ribosyl)imidazole + CO2  (cytosol)
   Genes: (BCB4264_RS01720 and BCB4264_RS01715) or BCB4264_RS01720 or BCB4264_RS01715

2. 5-Hydroxyisourate amidohydrolase
   5-Hydroxyisourate + H2O ⇌ 5-Hydroxy-2-oxo-4-ureido-2,5-dihydro-1H-imidazole-5-carboxylate + H+  (cytosol)
   Genes: WP_000139929.1 or BCB4264_RS19615 or WP_001108363.1

3. adenosine hydrolase, EC 3.2.2.8
   Adenosine + H2O → Adenine + D-ribose  (cytosol)
   Genes: BCB4264_RS25870 or WP_001125067.1 or BCB4264_RS14300 or WP_001223682.1 or BCB4264_RS17990 or BCB4264_RS13265 or BCB4264_RS11665 or BCB4264_RS12880

4. Purine-Nucleoside Phosphorylase (Deoxyadenosine), EC 2.4.2.1
   2-deoxyadenosine + phosphate ⇌ 2-Deoxy-D-ribose 1-phosphate + Adenine  (cytosol)
   Genes: (BCB4264_RS07520 or BCB4264_RS25005 or BCB4264_RS20645) or (WP_000110709.1 or WP_001078446.1)

5. Purine-Nucleoside Phosphorylase (Deoxyguanosine), EC 2.4.2.1, 2.4.2.4
   Deoxyguanosine + phosphate ⇌ 2-Deoxy-D-ribose 1-phosphate + Guanine  (cytosol)
   Genes: (BCB4264_RS20645 or BCB4264_RS07520 or BCB4264_RS25005) or (WP_001078446.1 or WP_000110709.1)

6. Purine-Nucleoside Phosphorylase (Deoxyinosine), EC 2.4.2.1, 2.4.2.4
   Deoxyinosine + phosphate ⇌ 2-Deoxy-D-ribose 1-phosphate + Hypoxanthine  (cytosol)
   Genes: (BCB4264_RS07520 or BCB4264_RS25005 or BCB4264_RS20645) or (WP_000110709.1 or WP_001078446.1)

7. Purine-Nucleoside Phosphorylase (Inosine), EC 2.4.2.1, 2.4.2.15
   Inosine + phosphate ⇌ Hypoxanthine + alpha-D-Ribose 1-phosphate  (cytosol)
   Genes: (BCB4264_RS07520 or BCB4264_RS25005 or BCB4264_RS20645) or (WP_001078446.1 or WP_000110709.1) or WP_001092227.1

8. Purine nucleoside:orthophosphate ribosyltransferase
   Nebularine + phosphate ⇌ Purine + alpha-D-Ribose 1-phosphate  (cytosol)
   Genes: WP_001078446.1 or WP_000110709.1

9. Purine-Nucleoside Phosphorylase (Guanosine), EC 2.4.2.1, 2.4.2.15
   Guanosine + phosphate ⇌ Guanine + alpha-D-Ribose 1-phosphate  (cytosol)
   Genes: (BCB4264_RS25005 or BCB4264_RS07520 or BCB4264_RS20645) or (WP_000110709.1 or WP_001078446.1) or WP_001092227.1

10. Urate-3-ribonucleoside:orthophosphate D-ribosyltransferase
   phosphate + Urate-3-ribonucleoside ⇌ alpha-D-Ribose 1-phosphate + Urate  (cytosol)
   Genes: BCB4264_RS20640 or BCB4264_RS09340 or WP_025710128.1 or WP_001243069.1

11. Allantoate amidinohydrolase, EC 3.5.3.4
   allantoate + H2O ⇌ (-)-Ureidoglycolate + Urea  (cytosol)
   Genes: WP_000399850.1

12. Ureidoglycine aminohydrolase, EC 3.5.3.26
   H2O + Ureidoglycine ⇌ Ammonium + (-)-Ureidoglycolate  (cytosol)
   Genes: WP_000724489.1 or BCB4264_RS17200 or WP_000709182.1 or WP_001244203.1

13. 5-Nucleotidase (IMP), EC 3.1.3.5, 3.1.3.99
   H2O + IMP → Inosine + phosphate  (cytosol)
   Genes: BCB4264_RS20715 or BCB4264_RS15500

14. 5-Ureido-4-imidazole carboxylate hydrolase
   5-Ureido-4-imidazole carboxylate + H2O + 2 H+ ⇌ 4-Amino-5-imidazolecarboxylic acid + CO2 + Ammonium  (cytosol)
   Genes: WP_000709182.1 or WP_001244203.1 or WP_000724489.1 or BCB4264_RS17200

15. xanthine phosphoribosyltransferase, EC 2.4.2.22, 2.4.2.8
   5-Phospho-alpha-D-ribose 1-diphosphate + Xanthine → Diphosphate + Xanthosine 5-phosphate  (cytosol)
   Genes: (BCB4264_RS24355 or BCB4264_RS00365) or (BCB4264_RS08035 or WP_000866496.1)

16. Xanthine:Oxygen Oxidoreductase, EC 1.17.3.2
   H2O + O2 + Xanthine → Hydrogen peroxide + Urate  (cytosol)
   Genes: WP_000940068.1

Genes: BCB4264_RS01720, BCB4264_RS01715, WP_000139929.1, BCB4264_RS19615, WP_001108363.1, BCB4264_RS25870, WP_001125067.1, BCB4264_RS14300, WP_001223682.1, BCB4264_RS17990, BCB4264_RS13265, BCB4264_RS11665, BCB4264_RS12880, WP_000399850.1, BCB4264_RS20715, BCB4264_RS15500, WP_001078446.1, WP_000110709.1, BCB4264_RS07520, BCB4264_RS25005, BCB4264_RS20645, WP_001092227.1, WP_000709182.1, WP_001244203.1, WP_000724489.1, BCB4264_RS17200, BCB4264_RS20640, BCB4264_RS09340, WP_025710128.1, WP_001243069.1, BCB4264_RS24355, BCB4264_RS00365, BCB4264_RS08035, WP_000866496.1, WP_000940068.1